Path2Models BMID000000142602: Cysteine and methionine metabolism
Organism: Pantoea ananatis PA13
41 reactions and 34 genes.
The model assigns no subsystems; reactions are grouped by the KEGG pathway of their KEGG reaction, so a group may be only a fragment of its pathway. Arrows are two-way because the pipeline did not curate directions.

reaction | equation | compartment | EC | gene rule | PMID
ATP:L-aspartate 4-phosphotransferase | ATP + L-aspartate(1-) <-> 4-phosphonato-L-aspartic acid(2-) + ADP | intracellular | 2.7.2.4 | PAGR_RS00940 [PAGR_g0185] or thrA [PAGR_g3542] or lysC [PAGR_g4028] | -
L-Aspartate-4-semialdehyde:NADP+ oxidoreductase (phosphorylating) | H(+) + 4-phosphonato-L-aspartic acid(2-) + NADPH <-> L-aspartate 4-semialdehyde + NADP(+) + phosphate | intracellular | 1.2.1.11 | asd [PAGR_g0332] | -
L-Homoserine:NAD+ oxidoreductase | H(+) + NADH(2-) + L-aspartate 4-semialdehyde <-> L-homoserine zwitterion + NAD(+) | intracellular | 1.1.1.3 | PAGR_RS00940 [PAGR_g0185] or thrA [PAGR_g3542] | -
L-homoserine:NADP+ oxidoreductase | H(+) + L-aspartate 4-semialdehyde + NADPH <-> L-homoserine zwitterion + NADP(+) | intracellular | 1.1.1.3 | PAGR_RS00940 [PAGR_g0185] or thrA [PAGR_g3542] | -
Succinyl-CoA:L-homoserine O-succinyltransferase | CoA + O-succinyl-L-homoserinate(1-) <-> L-homoserine zwitterion + succinyl-CoA(5-) | intracellular | 2.3.1.46 | metA [PAGR_g4043] | -
S-methyl-5-thio-D-ribulose-1-phosphate hydro-lyase | H2O + 5-(methylsulfanyl)-2,3-dioxopentyl phosphate(2-) <-> S-methyl-5-thio-D-ribulose 1-phosphate(2-) | intracellular | 4.2.1.109 | PAGR_RS17065 [PAGR_g3329] | -
5-Methylthio-5-deoxy-D-ribose-1-phosphate ketol-isomerase | S-methyl-5-thio-alpha-D-ribose 1-phosphate(2-) <-> S-methyl-5-thio-D-ribulose 1-phosphate(2-) | intracellular | 5.3.1.23 | mtnA [PAGR_g3326] | -
ATP:S5-methyl-5-thio-D-ribose 1-phosphotransferase | H(+) + S-methyl-5-thio-alpha-D-ribose 1-phosphate(2-) + ADP <-> ATP + 5-S-methyl-5-thio-alpha-D-ribofuranose | intracellular | 2.7.1.100 | mtnK [PAGR_g3325] | -
Methylthioadenosine methylthioribohydrolase | adenine + 5-S-methyl-5-thio-alpha-D-ribofuranose <-> 5'-S-methyl-5'-thioadenosine + H2O | intracellular | 3.2.2.16, 3.2.2.9 | mtnN [PAGR_g3415] | -
S-adenosylmethioninamine:putrescine 3-aminopropyltransferase | H(+) + spermidine(3+) + 5'-S-methyl-5'-thioadenosine <-> putrescine + S-adenosylmethioninaminium | intracellular | 2.5.1.16 | speE [PAGR_g3442] | -
S-adenosyl-L-methionine carboxy-lyase [(5-deoxy-5-adenosyl)(3-aminopropyl)methylsulfonium-forming] | H(+) + S-adenosyl-L-methionine <-> CO(2) + S-adenosylmethioninaminium | intracellular | 4.1.1.50 | speD [PAGR_g3443] | -
S-adenosylmethioninamine:spermidine 3-aminopropyltransferase | H(+) + 5'-S-methyl-5'-thioadenosine + spermine(4+) <-> spermidine(3+) + S-adenosylmethioninaminium | intracellular | 2.5.1.16, 2.5.1.22 | speE [PAGR_g3442] | -
L-cystathionine L-homocysteine-lyase (deaminating; pyruvate-forming) | H2O + L-cystathionine dizwitterion <-> homocysteine zwitterion + NH4(+) + pyruvate | intracellular | 4.4.1.8 | metC [PAGR_g0727] or PAGR_RS09655 [PAGR_g1880] | -
5-Methyltetrahydrofolate:L-homocysteine S-methyltransferase | L-methionine zwitterion + (6S)-5,6,7,8-tetrahydrofolate <-> homocysteine zwitterion + 5-methyltetrahydrofolate(2-) | intracellular | 2.1.1.13, 2.1.1.14 | metH [PAGR_g4034] or mmuM [PAGR_g1050] or PAGR_RS12845 [PAGR_g2516] or PAGR_RS16655 [PAGR_g3249] or metE [PAGR_g4092] | -
5-Methyltetrahydropteroyltri-L-glutamate:L-homocysteine S-methyltransferase | homocysteine zwitterion + 5-methyltetrahydropteroyltri-L-glutamate(4-) <-> tetrahydropteroyltri-L-glutamate(4-) + L-methionine zwitterion | intracellular | 2.1.1.14 | PAGR_RS12845 [PAGR_g2516] or PAGR_RS16655 [PAGR_g3249] or metE [PAGR_g4092] or mmuM [PAGR_g1050] or metH [PAGR_g4034] | -
R07396 | 4-methylthio-2-oxobutanoate + L-glutamate <-> 2-oxoglutarate + L-methionine zwitterion | intracellular | 2.6.1.2, 2.6.1.42, 2.6.1.5, 2.6.1.57, 2.6.1.6, 2.6.1.73 | PAGR_RS20565 [PAGR_g4008] | -
ATP:L-methionine S-adenosyltransferase | H2O + ATP + L-methionine zwitterion <-> diphosphate(3-) + S-adenosyl-L-methionine + phosphate | intracellular | 2.5.1.6 | metK [PAGR_g0872] | -
S-Adenosyl-L-methionine:DNA (cytosine-5-)-methyltransferase | H(+) + a DNA 5-methylcytosine + S-adenosyl-L-homocysteine <-> DNA-Cytosines + S-adenosyl-L-methionine | intracellular | 2.1.1.37 | dcm [PAGR_g1721] or PAGR_RS09220 [PAGR_g1801] | -
S-Adenosyl-L-methionine:L-homocysteine S-methyltransferase | H(+) + S-adenosyl-L-homocysteine + L-methionine zwitterion <-> homocysteine zwitterion + S-adenosyl-L-methionine | intracellular | 2.1.1.-, 2.1.1.10 | mmuM [PAGR_g1050] or PAGR_RS12845 [PAGR_g2516] or PAGR_RS16655 [PAGR_g3249] or metH [PAGR_g4034] or metE [PAGR_g4092] | -
S-(5-deoxy-D-ribos-5-yl)-L-homocysteine homocysteine-lyase [(4S)-4,5-dihydroxypentan-2,3-dione-forming] | homocysteine zwitterion + (S)-4,5-dihydroxypentane-2,3-dione <-> S-(5-deoxy-D-ribos-5-yl)-L-homocysteine zwitterion | intracellular | 4.4.1.21 | luxS [PAGR_g1008] | -
S-Adenosyl-L-homocysteine homocysteinylribohydrolase | adenine + S-(5-deoxy-D-ribos-5-yl)-L-homocysteine zwitterion <-> S-adenosyl-L-homocysteine + H2O | intracellular | 3.2.2.9 | mtnN [PAGR_g3415] | -
O4-succinyl-L-homoserine:hydrogen sulfide S-(3-amino-3-carboxypropyl)transferase | O-succinyl-L-homoserinate(1-) + hydrogen sulfide <-> homocysteine zwitterion + succinate(2-) | intracellular | 2.5.1.-, 2.5.1.48, 4.2.99.9 | metB [PAGR_g0184] | -
O-acetyl-L-homoserine acetate-lyase (L-homocysteine forming) | H(+) + thioredoxin + trioxidosulfanidosulfate(1-) + O-acetyl-L-homoserine zwitterion <-> homocysteine zwitterion + thioredoxin disulfide + acetate + HSO(3)(-) | intracellular | 2.5.1.49 | metB [PAGR_g0184] | -
O3-acetyl-L-serine:hydrogen-sulfide 2-amino-2-carboxyethyltransferase | acetate + L-cysteine zwitterion <-> O-acetyl-L-serine zwitterion + hydrogen sulfide | intracellular | 2.5.1.47, 2.5.1.49, 2.5.1.65, 4.2.99.8 | cysM [PAGR_g1256] or cysK [PAGR_g1263] or PAGR_RS16415 [PAGR_g3202] | -
acetyl-CoA:L-serine O-acetyltransferase | CoA + O-acetyl-L-serine zwitterion <-> acetyl-CoA(4-) + L-serine | intracellular | 2.3.1.30 | cysE [PAGR_g0157] | -
L-Serine hydro-lyase | 2-aminoacrylic acid + H2O <-> L-serine | intracellular | 4.3.1.17 | PAGR_RS10015 [PAGR_g1954] | -
O3-Acetyl-L-serine acetate-lyase (adding hydrogen sulfide) | H(+) + S-sulfo-L-cysteine + acetate <-> trioxidosulfanidosulfate(1-) + O-acetyl-L-serine zwitterion | intracellular | 2.5.1.47, 2.5.1.48 | cysM [PAGR_g1256] | -
3-Mercaptopyruvate:cyanide sulfurtransferase | pyruvate + trioxidosulfanidosulfate(1-) <-> 3-mercaptopyruvate + HSO(3)(-) | intracellular | 2.8.1.2 | sseA [PAGR_g1161] | -
D-cysteine sulfide-lyase (deaminating; pyruvate-forming) | H2O + D-cysteine zwitterion <-> H(+) + NH4(+) + pyruvate + hydrogen sulfide | intracellular | 4.4.1.15 | PAGR_RS09095 [PAGR_g1776] | -
L-Cysteine hydrogen-sulfide-lyase (deaminating; pyruvate-forming) | H2O + L-cysteine zwitterion <-> H(+) + NH4(+) + pyruvate + hydrogen sulfide | intracellular | 4.1.99.1, 4.4.1.1, 4.4.1.8 | metC [PAGR_g0727] or PAGR_RS09655 [PAGR_g1880] | -
O-acetyl-L-homoserine:hydrogen sulfide S-(3-amino-3-carboxypropyl)transferase | O-acetyl-L-homoserine zwitterion + hydrogen sulfide <-> homocysteine zwitterion + acetate | intracellular | 2.5.1.49, 4.2.99.10, 4.2.99.8 | metB [PAGR_g0184] | -
O-Acetyl-L-homoserine succinate-lyase (adding cysteine) | H(+) + acetate + L-cystathionine dizwitterion <-> L-cysteine zwitterion + O-acetyl-L-homoserine zwitterion | intracellular | 2.5.1.48, 2.5.1.49, 4.2.99.9 | metB [PAGR_g0184] | -
O-Succinyl-L-homoserine succinate-lyase (adding cysteine) | H(+) + succinate(2-) + L-cystathionine dizwitterion <-> L-cysteine zwitterion + O-succinyl-L-homoserinate(1-) | intracellular | 2.5.1.48, 4.2.99.9 | metB [PAGR_g0184] | -
O-Succinyl-L-homoserine succinate-lyase (deaminating; 2-oxobutanoate-forming) | H(+) + H2O + O-succinyl-L-homoserinate(1-) <-> 2 H(+) + NH4(+) + 2-oxobutanoate + succinate(2-) | intracellular | 2.5.1.48, 4.2.99.9 | metB [PAGR_g0184] | -
L-methionine methanethiol-lyase (deaminating;2-oxobutanoate-forming) | H2O + L-methionine zwitterion <-> NH4(+) + 2-oxobutanoate + methanethiol | intracellular | 4.4.1.11 | PAGR_RS17650 [PAGR_g3439] | -
L-Cystine L-Cysteine-lyase (deaminating) | H2O + L-cystine zwitterion <-> NH4(+) + pyruvate + 3-disulfanyl-L-alanine zwitterion | intracellular | 4.4.1.1, 4.4.1.8 | metC [PAGR_g0727] or PAGR_RS09655 [PAGR_g1880] | -
L-Methionine:oxygen oxidoreductase (deaminating) | H2O + dioxygen + L-methionine zwitterion <-> NH4(+) + hydrogen peroxide + 4-methylthio-2-oxobutanoate | intracellular | 1.4.3.2 | PAGR_RS20565 [PAGR_g4008] | -
1,2-dihydroxy-5-(methylthio)pent-1-en-3-one:oxygen oxidoreductase (formate-forming) | H(+) + 4-methylthio-2-oxobutanoate + formate <-> dioxygen + 1,2-dihydroxy-3-keto-5-methylthiopentene | intracellular | 1.13.11.54 | PAGR_RS17055 [PAGR_g3327] | -
1,2-dihydroxy-5-(methylthio)pent-1-en-3-one:oxygen oxidoreductase (formate- and CO-forming) | H(+) + dioxygen + 1,2-dihydroxy-3-keto-5-methylthiopentene <-> H(+) + 3-(methylthio)propionate + carbon monoxide(1+) + formate | intracellular | 1.13.11.53 | PAGR_RS17055 [PAGR_g3327] | -
2-hydroxy-5-(methylthio)-3-oxopent-1-enyl phosphate phosphohydrolase | H2O + 5-(methylsulfanyl)-2,3-dioxopentyl phosphate(2-) <-> H(+) + 1,2-dihydroxy-3-keto-5-methylthiopentene + phosphate | intracellular | 3.1.3.77, 3.1.3.87 | mtnC [PAGR_g3328] | -
Trimethylaminoacetate:L-homosysteine S-methyltransferase | homocysteine zwitterion + betaine <-> N,N-dimethylglycine zwitterion + L-methionine zwitterion | intracellular | 2.1.1.5 | mmuM [PAGR_g1050] or PAGR_RS12845 [PAGR_g2516] or PAGR_RS16655 [PAGR_g3249] or metH [PAGR_g4034] or metE [PAGR_g4092] | -